One subsystem of Lactobacillus rhamnosus strain Pen (Tjmoutinho/Lactobacillus), a genome-scale metabolic model of Lacticaseibacillus rhamnosus: 15 reactions and 17 genes.
The model file names no subsystems; reactions are grouped by the subsystem or pathway that their identifiers have in BiGG, VMH, KEGG or MetaCyc, so a group may be only a fragment of its pathway.

- ATP + L-Arabinose <=> ADP + H+ + beta-L-Arabinose 1-phosphate in the cytosol. ATP:L-arabinose 1-phosphotransferase (EC 2.7.1.46), encoded by 47715_._277_._peg_._421.
- CDPparatose <=> CDPtyvelose in the cytosol. CDP-3,6-dideoxy-D-glucose 2-epimerase (EC 5.1.3.10), encoded by 47715_._277_._peg_._1154.
- N-Acetyl-D-glucosamine 6-phosphate <=> N-Acetyl-D-glucosamine1-phosphate in the cytosol. N-Acetyl-D-glucosamine 1-phosphate 1,6-phosphomutase (EC 5.4.2.3), encoded by 47715_._277_._peg_._2816 or 47715_._277_._peg_._771.
- UTP + N-Acetyl-D-glucosamine1-phosphate <=> PPi + UDP-N-acetylglucosamine in the cytosol. UTP:N-acetyl-alpha-D-glucosamine-1-phosphate uridylyltransferase (EC 2.7.7.23), encoded by (47715_._277_._peg_._539 and 47715_._277_._peg_._539) or 47715_._277_._peg_._1126.
- H2O + UDP-N-acetylglucosamine => UDP + N-Acetyl-D-mannosamine in the cytosol. UDP-N-acetyl-D-glucosamine 2-epimerase (EC 3.2.1.183, 5.1.3.14), encoded by 47715_._277_._peg_._1154.
- UDP-N-acetylglucosamine <=> UDP-N-acetyl-D-galactosamine in the cytosol. UDP-N-acetyl-D-glucosamine 4-epimerase (EC 5.1.3.2, 5.1.3.7), encoded by 47715_._277_._peg_._1149 or 47715_._277_._peg_._2515.
- UDP-N-acetylglucosamine <=> UDP-N-acetyl-D-mannosamine in the cytosol. UDP-N-acetyl-D-glucosamine 2-epimerase (EC 5.1.3.14), encoded by 47715_._277_._peg_._1154.
- UDP-N-acetylglucosamine + Phosphoenolpyruvate <=> Phosphate + UDP-N-acetylglucosamine enolpyruvate in the cytosol. Phosphoenolpyruvate:UDP-N-acetyl-D-glucosamine 1-carboxyvinyl-transferase (EC 2.5.1.7), encoded by 47715_._277_._peg_._560.
- NADP + UDP-MurNAc <=> NADPH + H+ + UDP-N-acetylglucosamine enolpyruvate in the cytosol. UDP-N-acetylmuramate:NADP+ oxidoreductase (EC 1.1.1.158, 1.3.1.98), encoded by 47715_._277_._peg_._2143.
- H2O + N-Acetyl-D-glucosamine 6-phosphate <=> Acetate + D-Glucosamine phosphate in the cytosol. N-Acetyl-D-glucosamine-6-phosphate amidohydrolase (EC 3.5.1.25), encoded by 47715_._277_._peg_._1302 or 47715_._277_._peg_._2798.
- H2O + D-Glucosamine phosphate => NH3 + D-fructose-6-phosphate in the cytosol. D-glucosamine-6-phosphate aminohydrolase (ketol isomerizing) (EC 3.5.99.6), encoded by 47715_._277_._peg_._202.
- D-Glucosamine1-phosphate <=> D-Glucosamine phosphate in the cytosol. D-Glucosamine 1-phosphate 1,6-phosphomutase (EC 5.4.2.10), encoded by 47715_._277_._peg_._2128 or 47715_._277_._peg_._2196.
- UDP-glucose <=> H2O + UDP-4-oxo-6-deoxy-D-glucose in the cytosol. UDP-glucose 4,6-hydro-lyase (UDP-4-dehydro-6-deoxy-D-glucose-forming) (EC 4.2.1.76), encoded by 47715_._277_._peg_._117.
- Acetyl-CoA + D-Glucosamine1-phosphate => CoA + H+ + N-Acetyl-D-glucosamine1-phosphate in the cytosol. Acetyl-CoA:D-glucosamine-1-phosphate N-acetyltransferase (EC 2.3.1.157), encoded by 47715_._277_._peg_._539 and 47715_._277_._peg_._539.
- ATP + D-Galacturonate <=> ADP + H+ + D-Galacturonate 1-phosphate in the cytosol. ATP:D-galacturonate 1-phosphotransferase (EC 2.7.1.44), encoded by 47715_._277_._peg_._1457.

Subsystem: Amino sugar and nucleotide sugar metabolism